cob(II)yrinate a,c-diamide biosynthesis II (late cobalt incorporation) in Veillonella sp. oral taxon 158 str. F0412
Subsystem of Generated by homology with MetaCyc database (JunGeng/Microbiota-D3), a genome-scale metabolic model of Veillonella sp. oral taxon 158 str. F0412. It holds 3 reactions and 2 genes.

1. cobaltochelatase, EC 6.6.1.2
   ATP + Co2+ + hydrogenobyrinate a,c-diamide + H2O → ADP + cob(II)yrinate a,c-diamide + 3 H+ + phosphate  (system)
   Genes: WP_009351865.1
   Rhea 15342; KEGG R05227

2. uroporphyrinogen-III C-methyltransferase;uroporphyrin-III (C2)-methyltransferase;S-adenosyl-L-methionine:uroporphyrinogen-III C-methyltransferase;uroporphyrinogen-III (C2)-methyltransferase
   S-Adenosyl-L-methionine + uroporphyrinogen-III → S-adenosyl-L-homocysteine + precorrin-1 + H+  (system)
   Genes: WP_009351139.1
   Rhea 19090; KEGG R07237

3. uroporphyrinogen-III (C7)-methyltransferase;uroporphyrin-III (C7)-methyltransferase;precorrin-1 C-methyltransferase;S-adenosyl-L-methionine:precorrin-1 C-methyltransferase
   precorrin-1 + S-Adenosyl-L-methionine → S-adenosyl-L-homocysteine + precorrin-2  (system)
   Genes: WP_009351139.1
   Rhea 21973; KEGG R07238

Genes: WP_009351139.1, WP_009351865.1